# Aminobenzoate degradation - Dehalobacter sp. DCA
KEGG pathway ded00627
Organism: Dehalobacter sp. DCA (Prokaryotes > Bacteria > Clostridia > Dehalobacter)
Derived from the reference map by orthology, which does not show that the pathway is active here.
Class: Metabolism > Xenobiotics biodegradation and metabolism

Reactions
* Phenol => 4-Hydroxybenzoate. 4-Hydroxybenzoate <=> Phenol + CO2 (R01238, EC 4.1.1.61). Catalysed by flavin prenyltransferase: DHBDCA_p1123.
* Gallate => 1,2,3-Trihydroxybenzene. Gallate <=> 1,2,3-Trihydroxybenzene + CO2 (R03247, EC 4.1.1.59). Catalysed by gallate decarboxylase subunit D: DHBDCA_p1122.
